One subsystem of Path2Models BMID000000142086, a genome-scale metabolic model of Micavibrio aeruginosavorus EPB: 14 reactions and 7 genes.
The model assigns no subsystems; reactions are grouped by the KEGG pathway of their KEGG reaction, so a group may be only a fragment of its pathway. Arrows are two-way because the pipeline did not curate directions.

1. S-adenosyl-L-methionine:3-(all-trans-octaprenyl)benzene-1,2-diol 2-O-methyltransferase, EC 2.1.1.222, 2.1.1.64
   H(+) + 2-methoxy-6-(all-trans-octaprenyl)phenol + S-adenosyl-L-homocysteine <=> S-adenosyl-L-methionine + 3-(all-trans-octaprenyl)benzene-1,2-diol  (intracellular)
   Genes: A11S_1370
   KEGG R04988

2. S-adenosyl-L-methionine:3-polyprenylcatechol 1-O-methyltransferase, EC 2.1.1.222
   H(+) + S-adenosyl-L-homocysteine + 2-Polyprenyl-6-methoxyphenol <=> S-adenosyl-L-methionine + 2-Polyprenyl-6-hydroxyphenol  (intracellular)
   Genes: A11S_1370
   KEGG R08769

3. R08781, EC 2.1.1.114, 2.1.1.64
   S-adenosyl-L-homocysteine + Ubiquinone <=> S-adenosyl-L-methionine + 2-Polyprenyl-3-methyl-5-hydroxy-6-methoxy-1,4-benzoquinone  (intracellular)
   Genes: A11S_1370
   KEGG R08781

4. R05614, EC 2.1.1.64
   H(+) + S-adenosyl-L-homocysteine + Ubiquinone-8 <=> S-adenosyl-L-methionine + 5-hydroxy-6-methoxy-3-methyl-2-octaprenyl-1,4-benzoquinone  (intracellular)
   Genes: A11S_1370
   KEGG R05614

5. R06859, EC 2.1.1.163
   H(+) + Phylloquinone + S-adenosyl-L-homocysteine <=> S-adenosyl-L-methionine + demethylphylloquinone  (intracellular)
   Genes: A11S_877
   KEGG R06859

6. S-adenosyl-L-methione:demethylmenaquinone methyltransferase, EC 2.1.1.163
   H(+) + S-adenosyl-L-homocysteine + Menaquinone <=> S-adenosyl-L-methionine + 2-Demethylmenaquinone  (intracellular)
   Genes: A11S_877
   KEGG R04993

7. R08774, EC 2.1.1.201
   S-adenosyl-L-homocysteine + 2-Polyprenyl-3-methyl-6-methoxy-1,4-benzoquinone <=> S-adenosyl-L-methionine + 2-Polyprenyl-6-methoxy-1,4-benzoquinone  (intracellular)
   Genes: A11S_877
   KEGG R08774

8. R08773, EC 1.14.13.-
   H2O + 2-Polyprenyl-6-methoxy-1,4-benzoquinone <=> dioxygen + 2-Polyprenyl-6-methoxyphenol  (intracellular)
   Genes: A11S_1580 or A11S_2356
   KEGG R08773

9. 4-Hydroxyphenylpyruvate:oxygen oxidoreductase (hydroxylating,decarboxylating), EC 1.13.11.27
   CO(2) + homogentisate <=> 3-(4-hydroxyphenyl)pyruvate + dioxygen  (intracellular)
   Genes: A11S_266
   KEGG R02521

10. L-tyrosine:2-oxoglutarate aminotransferase, EC 2.6.1.1, 2.6.1.5, 2.6.1.57, 2.6.1.9
   2-oxoglutarate + L-tyrosine zwitterion <=> 3-(4-hydroxyphenyl)pyruvate + L-glutamate  (intracellular)
   Genes: A11S_1528
   KEGG R00734

11. R04989, EC 1.14.13.-
   2-methoxy-6-(all-trans-octaprenyl)phenol + dioxygen + NADPH <=> 6-methoxy-2-octaprenyl-1,4-benzoquinone + H2O + NADP(+)  (intracellular)
   Genes: A11S_1580 or A11S_2356
   KEGG R04989

12. methyltransferase, EC 2.1.1.163, 2.1.1.201
   H(+) + S-adenosyl-L-homocysteine + 2-Octaprenyl-3-methyl-6-methoxy-1,4-benzoquinone <=> S-adenosyl-L-methionine + 6-methoxy-2-octaprenyl-1,4-benzoquinone  (intracellular)
   Genes: A11S_877
   KEGG R04990

13. Polyisopentenylpyrolinate:4-hydroxybenzoate nonaprenyltransferase, EC 2.5.1.-, 2.5.1.39
   H(+) + diphosphate(3-) + 4-Hydroxy-3-polyprenylbenzoate <=> 4-hydroxybenzoate + all-trans-Polyprenyl diphosphate  (intracellular)
   Genes: A11S_257
   KEGG R05000

14. all-trans-octaprenyl-diphosphate:4-hydroxybenzoate 3-octaprenyltransferase, EC 2.5.1.-, 2.5.1.39
   4-hydroxybenzoate + all-trans-Octaprenyl diphosphate <=> diphosphate(3-) + 4-hydroxy-3-octaprenylbenzoate  (intracellular)
   Genes: A11S_257
   KEGG R05615

Subsystem: Ubiquinone and other terpenoid-quinone biosynthesis